One subsystem of AGORA2 Escherichia coli ABU 83972, a genome-scale metabolic model of Escherichia coli ABU 83972, version 2.01: 40 reactions and 39 genes.

reaction | equation | compartment | EC | gene rule | PMID
R07384 | CMP + 2 H+ + Plasmenylethanolamine ⇌ 1-Alkenyl-2-acylglycerol + CDP-ethanolamine(1-) | cytosol | - | WP_000964134.1 or ECABU_RS00470 | -
Ethanolamine ammonia-lyase | Ethanolamine → Acetaldehyde + Ammonium | cytosol | 4.3.1.7 | ECABU_RS13980 or (ECABU_RS13975 or WP_000372364.1) or (WP_000423742.1 or ECABU_RS06780) | -
Ethanolamine phosphorylase | Ethanolamine + phosphate → (2-Aminoethyl)phosphonate + Hydrogen peroxide | cytosol | 4.99.1.- | ECABU_RS19085 | -
glucosamine-1-phosphate N-acetyltransferase | Acetyl-CoA + D-Glucosamine 1-phosphate → N-Acetyl-D-glucosamine 1-phosphate + CoA + H+ | cytosol | 2.3.1.157 | 655817.3.4405_5_4.peg | -
glutamine synthetase (uaaAgld) | ATP + Ammonium + Undecaprenyl-diphospho-N-acetylmuramoyl-(N-acetylglucosamine)-L-alanyl-D-glutamyl-L-lysyl-D-alanyl-D-alanine → ADP + H+ + phosphate + Undecaprenyl-diphospho-N-acetylmuramoyl-(N-acetylglucosamine)-L-alanyl-D-glutaminyl-L-lysyl-D-alanyl-D-alanine | cytosol | 6.3.1.2 | ECABU_RS22060 | -
3-hydroxybutyryl-CoA dehydrogenase | 3-hydroxyadipyl-CoA + NAD+ → 2 H+ + NADH + 3-Oxoadipyl-CoA | cytosol | 1.1.1.157 | - | -
Hexadecanoyl(palmitoyl)-glycerol-3-phosphate O-acyltransferase | Glycerol 3-phosphate + fa6coa,Iso-C16:0 CoA Isohexadecanoyl-CoA ⇌ 1-hexadecanoyl-sn-glycerol 3-phosphate + CoA | cytosol | - | (WP_001272796.1 or ECABU_RS23025) or (ECABU_RS06570 and ECABU_RS17555) | -
phosphoglucosamine mutase | D-Glucosamine 1-phosphate ⇌ D-Glucosamine 6-phosphate | cytosol | 5.4.2.10 | 655817.3.3752_3.peg | -
Stearoyl-glycerol-3-phosphate O-acyltransferase | Glycerol 3-phosphate + Stearoyl-CoA (n-C18:0CoA) → 1-octadecanoyl-sn-glycerol 3-phosphate + CoA | cytosol | - | (WP_001272796.1 or ECABU_RS23025) or (ECABU_RS17555 and ECABU_RS06570) | -
Tetradecanoyl-CoA(myristoyl)-glycerol-3-phosphate O-acyltransferase | Glycerol 3-phosphate + Tetradecanoyl-CoA (n-C14:0CoA) ⇌ 1-tetradecanoyl-sn-glycerol 3-phosphate + CoA | cytosol | - | (WP_001272796.1 or ECABU_RS23025) or (ECABU_RS06570 and ECABU_RS17555) | -
dTDP-4-amino-4,6-dideoxy-D-glucose transaminase | dTDP-4-dehydro-6-deoxy-alpha-D-glucose(2-) + L-glutamate → 2-Oxoglutarate + dTDP-4-amino-4,6-dideoxy-D-galactose | cytosol | 2.6.1.59 | ECABU_RS21535 | -
dTDP-4-amino-4,6-dideoxy-D-glucose acetyltransferase | Acetyl-CoA + dTDP-4-amino-4,6-dideoxy-D-galactose → CoA + dTDP-4-acetamido-4,6-dideoxy-D-galactose + H+ | cytosol | 2.3.1.210 | ECABU_RS21530 | -
DTDP-4-Dehydrorhamnose 3, 5-Epimerase | dTDP-4-dehydro-6-deoxy-alpha-D-glucose(2-) → dTDP-4-dehydro-6-deoxy-L-mannose(2-) | cytosol | 5.1.3.13 | WP_001100810.1 or ECABU_RS12020 | -
myristoyl-lipoteichoic acid synthesis (n=24), linked, N-acetylglucosamine substituted | Myristoyllipoteichoic acid (n=24), linked, unsubstituted + 24 UDP-N-acetyl-alpha-D-glucosamine(2-) ⇌ 24 H+ + Myristoyllipoteichoic acid (n=24), linked, N-acetyl-D-glucosamine + 24 UDP | cytosol | 2.7.8.- | ECABU_RS21500 | -
palmitoyl-lipoteichoic acid synthesis (n=24), linked, N-acetylglucosamine substituted | Palmitoyllipoteichoic acid (n=24), linked, unsubstituted + 24 UDP-N-acetyl-alpha-D-glucosamine(2-) ⇌ 24 H+ + Palmitoyllipoteichoic acid (n=24), linked, N-acetyl-D-glucosamine + 24 UDP | cytosol | 2.7.8.- | ECABU_RS21500 | -
stearoyl-lipoteichoic acid synthesis (n=24), linked, N-acetylglucosamine substituted | Stearoyllipoteichoic acid (n=24), linked, unsubstituted + 24 UDP-N-acetyl-alpha-D-glucosamine(2-) ⇌ 24 H+ + Stearoyllipoteichoic acid (n=24), linked, N-acetyl-D-glucosamine + 24 UDP | cytosol | 2.7.8.- | ECABU_RS21500 | -
anteisopentadecanoyl-lipoteichoic acid synthesis (n=24), linked, N-acetylglucosamine substituted | Anteisopentadecanoyllipoteichoic acid (n=24), linked, unsubstituted + 24 UDP-N-acetyl-alpha-D-glucosamine(2-) ⇌ Anteisopentadecanoyllipoteichoic acid (n=24), linked, N-acetyl-D-glucosamine + 24 H+ + 24 UDP | cytosol | 2.7.8.- | ECABU_RS21500 | -
anteisoheptadecanoyl-lipoteichoic acid synthesis (n=24), linked, N-acetylglucosamine substituted | Anteisoheptadecanoyllipoteichoic acid (n=24), linked, unsubstituted + 24 UDP-N-acetyl-alpha-D-glucosamine(2-) ⇌ Anteisoheptadecanoyllipoteichoic acid (n=24), linked, N-acetyl-D-glucosamine + 24 H+ + 24 UDP | cytosol | 2.7.8.- | ECABU_RS21500 | -
isotetradecanoyl-lipoteichoic acid synthesis (n=24), linked, N-acetylglucosamine substituted | Isotetradecanoyllipoteichoic acid (n=24), linked, unsubstituted + 24 UDP-N-acetyl-alpha-D-glucosamine(2-) ⇌ 24 H+ + Isotetradecanoyllipoteichoic acid (n=24), linked, N-acetyl-D-glucosamine + 24 UDP | cytosol | 2.7.8.- | ECABU_RS21500 | -
isopentadecanoyl-lipoteichoic acid synthesis (n=24), linked, N-acetylglucosamine substituted | Isopentadecanoyllipoteichoic acid (n=24), linked, unsubstituted + 24 UDP-N-acetyl-alpha-D-glucosamine(2-) ⇌ 24 H+ + Isopentadecanoyllipoteichoic acid (n=24), linked, N-acetyl-D-glucosamine + 24 UDP | cytosol | 2.7.8.- | ECABU_RS21500 | -
isohexadecanoyl-lipoteichoic acid synthesis (n=24), linked, N-acetylglucosamine substituted | Isohexadecanoyllipoteichoic acid (n=24), linked, unsubstituted + 24 UDP-N-acetyl-alpha-D-glucosamine(2-) ⇌ 24 H+ + Isohexadecanoyllipoteichoic acid (n=24), linked, N-acetyl-D-glucosamine + 24 UDP | cytosol | 2.7.8.- | ECABU_RS21500 | -
isoheptadecanoyl-lipoteichoic acid synthesis (n=24), linked, N-acetylglucosamine substituted | Isoheptadecanoyllipoteichoic acid (n=24), linked, unsubstituted + 24 UDP-N-acetyl-alpha-D-glucosamine(2-) ⇌ 24 H+ + Isoheptadecanoyllipoteichoic acid (n=24), linked, N-acetyl-D-glucosamine + 24 UDP | cytosol | 2.7.8.- | ECABU_RS21500 | -
teichuronic acid n=45 unlinked GalNAc-GlcA repeated | 45 UDP-N-acetyl-D-galactosamine(2-) + 45 UDP-D-glucuronate ⇌ 45 H+ + teichuronic acid (GlcA + GalNac, 45 repeating unit) + 45 UDP + 45 UMP | cytosol | - | ECABU_RS12015 and unknown genes | -
UDP-N-acetylenolpyruvoylglucosamine reductase | H+ + NADPH + UDP-N-acetyl-3-O-(1-carboxyvinyl)-D-glucosamine → NADP+ + UDP-N-acetylmuramate | cytosol | 1.1.1.158 | WP_001016654.1 or ECABU_RS22630 | -
UDP-N-acetylmuramoyl-L-alanine synthetase | L-alanine + ATP + UDP-N-acetylmuramate → ADP + H+ + phosphate + UDP-N-acetylmuramoyl-L-alanine | cytosol | 6.3.2.8 | ECABU_RS00490 or (WP_000919226.1 or WP_000030923.1) | -
UDP-N-acetylmuramoyl-L-alanyl-D-glutamate synthetase | ATP + D-Glutamate + UDP-N-acetylmuramoyl-L-alanine → ADP + H+ + phosphate + UDP-N-acetylmuramoyl-L-alanyl-D-glutamate | cytosol | 6.3.2.9 | ECABU_RS00475 | -
UDP-N-acetylmuramoyl-L-alanyl-D-glutamate:L-lysine ligase | ATP + L-lysine + UDP-N-acetylmuramoyl-L-alanyl-D-glutamate ⇌ ADP + H+ + phosphate + UDP-N-acetylmuramoyl-L-alanyl-alpha-D-glutamyl-L-lysine | cytosol | - | ECABU_RS16115 or WP_000192752.1 | -
UDP-N-acetylmuramoyl-L-alanyl-D-glutamyl-meso-2,6-diaminopimelate synthetase | meso-2,6-Diaminoheptanedioate + ATP + UDP-N-acetylmuramoyl-L-alanyl-D-glutamate → ADP + H+ + phosphate + UDP-N-acetylmuramoyl-L-alanyl-D-gamma-glutamyl-meso-2,6-diaminopimelate | cytosol | 6.3.2.13 | ECABU_RS00460 | -
UDP-N-acetylmuramoyl-L-alanyl-D-glutamyl-meso-2,6-diaminopimeloyl-D-alanyl-D-alanine synthetase | D-Alanyl-D-alanine + ATP + UDP-N-acetylmuramoyl-L-alanyl-D-gamma-glutamyl-meso-2,6-diaminopimelate → ADP + H+ + phosphate + UDP-N-acetylmuramoyl-L-alanyl-D-glutamyl-meso-2,6-diaminopimeloyl-D-alanyl-D-alanine | cytosol | 6.3.2.15 | - | -
phospho-N-acetylmuramoyl-pentapeptide-transferase (meso-2,6-diaminopimelate) | Undecaprenyl phosphate + UDP-N-acetylmuramoyl-L-alanyl-D-glutamyl-meso-2,6-diaminopimeloyl-D-alanyl-D-alanine → Undecaprenyl-diphospho-N-acetylmuramoyl-L-alanyl-D-glutamyl-meso-2,6-diaminopimeloyl-D-alanyl-D-alanine + UMP | cytosol | 2.7.8.13 | ECABU_RS00470 or WP_000964134.1 | -
UDP-N-acetylglucosamine-N-acetylmuramyl-(pentapeptide)pyrophosphoryl-undecaprenol N-acetylglucosamine transferase | UDP-N-acetyl-alpha-D-glucosamine(2-) + Undecaprenyl-diphospho-N-acetylmuramoyl-L-alanyl-D-glutamyl-meso-2,6-diaminopimeloyl-D-alanyl-D-alanine → H+ + Undecaprenyl-diphospho-N-acetylmuramoyl-(N-acetylglucosamine)-L-ala-D-glu-meso-2,6-diaminopimeloyl-D-ala-D-ala + UDP | cytosol | 2.4.1.227 | ECABU_RS00485 or WP_000016564.1 | -
glutamine synthetase (uaagmda) | ATP + Ammonium + Undecaprenyl-diphospho-N-acetylmuramoyl-(N-acetylglucosamine)-L-ala-D-glu-meso-2,6-diaminopimeloyl-D-ala-D-ala → ADP + H+ + phosphate + Undecaprenyl-diphospho-N-acetylmuramoyl-(N-acetylglucosamine)-L-alanyl-D-glutaminyl-meso-2,6-diaminopimeloyl-D-alanyl-D-alanine | cytosol | 6.3.1.2 | ECABU_RS22060 | -
Peptidoglycan subunit synthesis | Peptidoglycan polymer (n-1 subunits) + H+ + Undecaprenyl-diphospho-N-acetylmuramoyl-(N-acetylglucosamine)-L-ala-D-glu-meso-2,6-diaminopimeloyl-D-ala-D-ala → Peptidoglycan polymer (n subunits) + CO2 + Undecaprenyl diphosphate | cytosol | - | ECABU_RS00825 or ECABU_RS19195 | -
undecaprenyl-diphosphatase | H2O + Undecaprenyl diphosphate → H+ + phosphate + Undecaprenyl phosphate | cytosol | 3.6.1.27 | ECABU_RS17545 or WP_001305111.1 or WP_000892317.1 | -
UDP-N-acetylglucosamine:undecaprenylphosphate N-acetylglucosamine -1-phosphate transferase | UDP-N-acetyl-alpha-D-glucosamine(2-) + Undecaprenyl phosphate → UMP + Undecaprenyl diphospho N-acetyl-glucosamine | cytosol | 2.7.8.33 | ECABU_RS21500 | -
phospho-N-acetylmuramoyl-pentapeptide-transferase (gamma-glutamate) | UDP-N-acetylmuramoyl-L-alanyl-gamma-D-glutamyl-L-lysyl-D-alanyl-D-alanine + Undecaprenyl phosphate → Undecaprenyl-diphospho-N-acetylmuramoyl-L-alanyl-gamma-D-glutamyl-L-lysyl-D-alanyl-D-alanine + UMP | cytosol | 2.7.8.13 | WP_000964134.1 or ECABU_RS00470 | -
UDP-N-acetylglucosamine-N-acetylmuramyl-(pentapeptide)pyrophosphoryl-undecaprenol N-acetylglucosamine transferase | Undecaprenyl-diphospho-N-acetylmuramoyl-L-alanyl-gamma-D-glutamyl-L-lysyl-D-alanyl-D-alanine + UDP-N-acetyl-alpha-D-glucosamine(2-) → H+ + Undecaprenyl-diphospho-N-acetylmuramoyl-(N-acetylglucosamine)-L-alanyl-gamma-D-glutamyl-L-lysyl-D-alanyl-D-alanine + UDP | cytosol | 2.4.1.227 | ECABU_RS00485 or WP_000016564.1 | -
glutamine synthetase (uaaGgla) | ATP + Ammonium + Undecaprenyl-diphospho-N-acetylmuramoyl-(N-acetylglucosamine)-L-alanyl-gamma-D-glutamyl-L-lysyl-D-alanyl-D-alanine → ADP + H+ + phosphate + Undecaprenyl-diphospho-N-acetylmuramoyl-(N-acetylglucosamine)-L-alanyl-D-isoglutaminyl-L-lysyl-D-alanyl-D-alanine | cytosol | 6.3.1.2 | ECABU_RS22060 | -
Undecaprenyl diphosphate synthase | Farnesyl diphosphate + 8 Isopentenyl diphosphate → 8 Diphosphate + Undecaprenyl diphosphate | cytosol | 2.5.1.31 | ECABU_RS00940 | -
URFGTT | 2-Octaprenyl-6-methoxy-1,4-benzoquinone + S-Adenosyl-L-methionine → 2-Octaprenyl-3-methyl-6-methoxy-1,4-benzoquinone + S-Adenosyl-L-homocysteine + H+ | cytosol | 2.1.1.- | 655817.3.4527_13.peg | -

Genes: ECABU_RS21500, ECABU_RS16115, WP_000192752.1, WP_000964134.1, ECABU_RS00470, ECABU_RS13980, ECABU_RS13975, WP_000372364.1, WP_000423742.1, ECABU_RS06780, ECABU_RS19085, 655817.3.4405_5_4.peg, ECABU_RS22060, WP_001272796.1, ECABU_RS23025, ECABU_RS06570, ECABU_RS17555, ECABU_RS00825, ECABU_RS19195, 655817.3.3752_3.peg, ECABU_RS21530, ECABU_RS21535, WP_001100810.1, ECABU_RS12020, ECABU_RS12015, ECABU_RS00460, ECABU_RS00485, WP_000016564.1, ECABU_RS00475, ECABU_RS00490, WP_000919226.1, WP_000030923.1, WP_001016654.1, ECABU_RS22630, ECABU_RS17545, WP_001305111.1, WP_000892317.1, ECABU_RS00940, 655817.3.4527_13.peg

Subsystem: Cell wall biosynthesis